Nucleotide interconversion in Staphylococcus aureus CN79
Subsystem of AGORA2 Staphylococcus aureus CN79, a genome-scale metabolic model of Staphylococcus aureus CN79, version 2.01. It holds 67 reactions and 30 genes.

1. 2,3-Cyclic UMP 3-nucleotidohydrolase, EC 3.1.4.16
   2,3-cyclic UMP(1-) + H2O -> 3-UMP(2-) + H+  (cytosol)
   Genes: CN79_RS04705 or CN79_RS08930
   MetaNetX MNXR34

2. 2,3-Cyclic CMP 3-nucleotidohydrolase, EC 3.1.4.16
   2,3-Cyclic CMP + H2O -> 3-cmp + H+  (cytosol)
   Genes: CN79_RS08930 or CN79_RS04705
   MetaNetX MNXR35

3. 2,3-Cyclic AMP 3-nucleotidohydrolase, EC 3.1.4.16
   2,3-Cyclic AMP + H2O -> 3-AMP(2-) + H+  (cytosol)
   Genes: CN79_RS08930 or CN79_RS04705
   MetaNetX MNXR36

4. 2,3-Cyclic GMP 3-nucleotidohydrolase, EC 3.1.4.16
   2,3-Cyclic GMP + H2O -> 3-GMP + H+  (cytosol)
   Genes: CN79_RS08930 or CN79_RS04705
   MetaNetX MNXR37

5. Adenylate Kinase, EC 2.7.4.3
   AMP + ATP <-> 2 ADP  (cytosol)
   Genes: 1242970.3.2223_17.peg
   Rhea 12976; KEGG R00127; MetaNetX MNXR95450

6. adenylate kinase (Inorganic triphosphate), EC 2.7.4.3
   AMP + triphosphate(5-) <-> ADP + Diphosphate  (cytosol)
   Genes: CN79_RS15150
   MetaNetX MNXR480

7. Adentylate Kinase (GTP), EC 2.7.4.10, 2.7.4.4
   AMP + GTP <-> ADP + GDP  (cytosol)
   Genes: 1242970.3.2223_17.peg
   MetaNetX MNXR95452

8. Adenylate Cyclase, EC 4.6.1.1
   ATP -> 3,5-cyclic AMP(1-) + Diphosphate  (cytosol)
   Genes: CN79_RS08835 or CN79_RS08835
   Rhea 15392; KEGG R00089; MetaNetX MNXR95444

9. ADPribose Diphosphatase, EC 3.6.1.13
   ADPribose + H2O -> AMP + 2 H+ + alpha-D-Ribose 5-phosphate  (cytosol)
   Genes: CN79_RS11320
   MetaNetX MNXR95480

10. 3, 5-Bisphosphate Nucleotidase, EC 3.1.3.7, 3.1.3.97
   H2O + adenosine 3,5-bismonophosphate(4-) -> AMP + phosphate  (cytosol)
   Rhea 10043; KEGG R00188; MetaNetX MNXR96321

11. ATPcytidine 5-Phosphotransferase, EC 2.7.1.213, 2.7.1.48
   ATP + Cytidine -> ADP + CMP + H+  (cytosol)
   Genes: CN79_RS11855
   Rhea 24677; KEGG R00513; MetaNetX MNXR97041

12. cytidine kinase (GTP), EC 2.7.1.213, 2.7.1.48
   Cytidine + GTP -> CMP + GDP + H+  (cytosol)
   Genes: CN79_RS11855
   Rhea 28165; KEGG R00517; MetaNetX MNXR97042

13. Cytidylate Kinase (CMP), EC 2.7.4.14, 2.7.4.25
   ATP + CMP <-> ADP + CDP  (cytosol)
   Genes: CN79_RS11215
   Rhea 11603; KEGG R00512; MetaNetX MNXR97047

14. adenylate kinase (CTP)
   AMP + CTP <-> ADP + CDP  (cytosol)
   Genes: 1242970.3.2223_17.peg

15. Nucleoside-Diphosphate Kinase (ATP:CDP), EC 2.7.4.6
   ATP + CDP <-> ADP + CTP  (cytosol)
   Genes: CN79_RS11170
   Rhea 25240; KEGG R00570; MetaNetX MNXR101936

16. ribonucleoside-triphosphate reductase (CTP), EC 1.17.4.2
   CTP + Reduced thioredoxin -> dCTP + H2O + Oxidized thioredoxin  (cytosol)
   Genes: CN79_RS16845
   KEGG R02022; MetaNetX MNXR104076

17. adenylate kinase (dCTP)
   AMP + dCTP <-> ADP + dCDP  (cytosol)
   Genes: 1242970.3.2223_17.peg

18. Cytidylate Kinase (dCMP), EC 2.7.4.13, 2.7.4.14, 2.7.4.25
   ATP + dCMP <-> ADP + dCDP  (cytosol)
   Genes: CN79_RS11215
   Rhea 25097; KEGG R01665; MetaNetX MNXR97053

19. Nucleoside-Diphosphate Kinase (ATP:dCDP), EC 2.7.4.6
   ATP + dCDP <-> ADP + dCTP  (cytosol)
   Genes: CN79_RS11170
   Rhea 27681; KEGG R02326; MetaNetX MNXR101939

20. Ribonucleoside-Diphosphate Reductase (CDP), EC 1.17.4.1
   CDP + Reduced thioredoxin -> dCDP + H2O + Oxidized thioredoxin  (cytosol)
   Genes: CN79_RS07770 and CN79_RS07780 and CN79_RS07775
   KEGG R02024; MetaNetX MNXR104064

21. Deoxyuridine Kinase (ATP:Deoxyuridine), EC 2.7.1.145, 2.7.1.21
   ATP + Deoxyuridine -> ADP + dUMP + H+  (cytosol)
   Genes: CN79_RS14655
   Rhea 28209; KEGG R02099; MetaNetX MNXR97817

22. Thymidylate Synthase, EC 2.1.1.45
   dUMP + 5,10-Methylenetetrahydrofolate -> 7,8-Dihydrofolate + dTMP  (cytosol)
   Genes: 1242970.3.1371_20.peg
   KEGG R02101; MetaNetX MNXR104889

23. DTMP Kinase, EC 2.7.4.12, 2.7.4.13, 2.7.4.9
   ATP + dTMP -> ADP + dTDP  (cytosol)
   Genes: CN79_RS06545
   Rhea 13520; KEGG R02094; MetaNetX MNXR97804

24. adenylate kinase (dTTP)
   AMP + dTTP <-> ADP + dTDP  (cytosol)
   Genes: 1242970.3.2223_17.peg

25. Nucleoside-Diphosphate Kinase (ATP:dTDP), EC 2.7.4.6
   ATP + dTDP <-> ADP + dTTP  (cytosol)
   Genes: CN79_RS11170
   Rhea 27685; KEGG R02093; MetaNetX MNXR101937

26. Deoxyuridine Phosphorylase, EC 2.4.2.1, 2.4.2.2, 2.4.2.3, 2.4.2.4
   Deoxyuridine + phosphate <-> 2-Deoxy-D-ribose 1-phosphate + uracil  (cytosol)
   Genes: (CN79_RS04660 or CN79_RS14750) or CN79_RS14740
   Rhea 22827; KEGG R02484; MetaNetX MNXR97818

27. Inosine hydrolase, EC 3.2.2.8
   H2O + Inosine -> Hypoxanthine + D-ribose  (cytosol)
   Genes: CN79_RS05130
   MetaNetX MNXR69281

28. Nucleoside-Diphosphate Kinase (ATP:GDP), EC 2.7.4.6
   ATP + GDP <-> ADP + GTP  (cytosol)
   Genes: CN79_RS11170
   Rhea 27689; KEGG R00330; MetaNetX MNXR96119

29. Nucleoside-Diphosphate Kinase (ATP:UDP), EC 2.7.4.6
   ATP + UDP <-> ADP + UTP  (cytosol)
   Genes: 1242970.3.1412_16.peg
   Rhea 25101; KEGG R00156; MetaNetX MNXR101935

30. CTP Synthase (NH3), EC 6.3.4.2
   ATP + Ammonium + UTP -> ADP + CTP + 2 H+ + phosphate  (cytosol)
   Genes: CN79_RS14695
   Rhea 16600; KEGG R00571; MetaNetX MNXR96944

31. UTPcytidine 5-phosphotransferase, EC 2.7.1.48
   Cytidine + UTP -> CMP + H+ + UDP  (cytosol)
   Genes: CN79_RS11855
   MetaNetX MNXR73672

32. ribonucleoside-triphosphate reductase (UTP), EC 1.17.4.2
   Reduced thioredoxin + UTP -> dUTP + H2O + Oxidized thioredoxin  (cytosol)
   Genes: CN79_RS16845
   KEGG R02023; MetaNetX MNXR104079

33. adenylate kinase (dUTP)
   AMP + dUTP <-> ADP + dUDP  (cytosol)
   Genes: 1242970.3.2223_17.peg

34. Nucleoside-Diphosphate Kinase (ATP:dUDP), EC 2.7.4.6
   ATP + dUDP <-> ADP + dUTP  (cytosol)
   Genes: CN79_RS11170
   Rhea 28585; KEGG R02331; MetaNetX MNXR101938

35. Uridine triphosphate:AMP phosphotransferase, EC 2.7.4.10
   AMP + UTP <-> ADP + UDP  (cytosol)
   Genes: 1242970.3.2223_17.peg
   MetaNetX MNXR73615

36. 5-Nucleotidase (AMP), EC 3.1.3.5
   AMP + H2O -> Adenosine + phosphate  (cytosol)
   Genes: CN79_RS17540
   Rhea 29378; KEGG R00183; MetaNetX MNXR102037

37. Purine-Nucleoside Phosphorylase (Adenosine), EC 2.4.2.1
   Adenosine + phosphate <-> Adenine + alpha-D-Ribose 1-phosphate  (cytosol)
   Genes: CN79_RS04660 or CN79_RS14750
   Rhea 27645; KEGG R01561; MetaNetX MNXR103343

38. Purine-Nucleoside Phosphorylase (Xanthosine), EC 2.4.2.-, 2.4.2.1
   phosphate + xanthosine <-> alpha-D-Ribose 1-phosphate + Xanthine  (cytosol)
   Genes: CN79_RS14750 or CN79_RS04660
   Rhea 27641; KEGG R02297; MetaNetX MNXR103349

39. Ribonucleoside-Diphosphate Reductase (ADP), EC 1.17.4.1
   ADP + Reduced thioredoxin -> dADP + H2O + Oxidized thioredoxin  (cytosol)
   Genes: CN79_RS07775 and CN79_RS07780 and CN79_RS07770
   KEGG R02017; MetaNetX MNXR104060

40. adenylate kinase (dATP)
   AMP + dATP <-> ADP + dADP  (cytosol)
   Genes: 1242970.3.2223_17.peg

41. guanylate kinase (GMPdATP), EC 2.7.4.8
   dATP + GMP <-> dADP + GDP  (cytosol)
   Genes: CN79_RS09865
   MetaNetX MNXR69139

42. Nucleoside-Diphosphate Kinase (ATP:dADP), EC 2.7.4.6
   ATP + dADP <-> ADP + dATP  (cytosol)
   Genes: CN79_RS11170
   Rhea 27677; KEGG R01137; MetaNetX MNXR101940

43. ATP:AMP Phosphotransferase Ec:2.7.4.11
   ATP + dAMP(2-) <-> ADP + dADP  (cytosol)
   Genes: CN79_RS15150
   MetaNetX MNXR68634

44. Ribonucleoside-Diphosphate Reductase (GDP), EC 1.17.4.1
   GDP + Reduced thioredoxin -> dGDP + H2O + Oxidized thioredoxin  (cytosol)
   Genes: CN79_RS07775 and CN79_RS07770 and CN79_RS07780
   KEGG R02019; MetaNetX MNXR104062

45. adenylate kinase (dGTP)
   AMP + dGTP <-> ADP + dGDP  (cytosol)
   Genes: 1242970.3.2223_17.peg

46. Deoxyguanylate Kinase (dGMP:ATP), EC 2.7.4.12, 2.7.4.13, 2.7.4.8
   ATP + dGMP <-> ADP + dGDP  (cytosol)
   Genes: CN79_RS09865
   Rhea 12700; KEGG R02090; MetaNetX MNXR97320

47. Nucleoside-Diphosphate Kinase (ATP:dGDP), EC 2.7.4.6
   ATP + dGDP <-> ADP + dGTP  (cytosol)
   Genes: CN79_RS11170
   Rhea 27693; KEGG R01857; MetaNetX MNXR96118

48. Ribonucleoside-Diphosphate Reductase (UDP), EC 1.17.4.1
   Reduced thioredoxin + UDP -> dUDP + H2O + Oxidized thioredoxin  (cytosol)
   Genes: CN79_RS07780 and CN79_RS07770 and CN79_RS07775
   KEGG R02018; MetaNetX MNXR104066

49. ribonucleoside-triphosphate reductase (ATP), EC 1.17.4.2
   ATP + Reduced thioredoxin -> dATP + H2O + Oxidized thioredoxin  (cytosol)
   Genes: CN79_RS16845
   KEGG R02014; MetaNetX MNXR104070

50. ribonucleoside-triphosphate reductase (GTP), EC 1.17.4.2
   GTP + Reduced thioredoxin -> dGTP + H2O + Oxidized thioredoxin  (cytosol)
   Genes: CN79_RS16845
   KEGG R02020; MetaNetX MNXR104073

51. Thymidine Kinase (ATP:Thymidine), EC 2.7.1.145, 2.7.1.21
   ATP + Thymidine -> ADP + dTMP + H+  (cytosol)
   Genes: CN79_RS14655
   KEGG R01567; MetaNetX MNXR104885

52. uridylate kinase (UMP), EC 2.7.4.22
   ATP + UMP -> ADP + UDP  (cytosol)

53. Adenylosuccinate Synthase, EC 6.3.4.4
   L-aspartate + GTP + IMP -> N6-(1,2-Dicarboxyethyl)-AMP + GDP + 2 H+ + phosphate  (cytosol)
   Genes: 1242970.3.2719.peg
   Rhea 15756; KEGG R01135; MetaNetX MNXR95495

54. ITPcytidine 5-phosphotransferase, EC 2.7.4.14
   Cytidine + ITP(3-) -> CMP + H+ + IDP(3-)  (cytosol)
   Genes: CN79_RS11215
   MetaNetX MNXR73711

55. Nucleoside-Diphosphate Kinase (ATP:IDP), EC 2.7.4.6
   ATP + IDP(3-) <-> ADP + ITP(3-)  (cytosol)
   Genes: CN79_RS11170
   Rhea 30350; KEGG R00722; MetaNetX MNXR101941

56. Deoxyadenosine Kinase, EC 2.7.1.145, 2.7.1.74, 2.7.1.76
   ATP + 2-deoxyadenosine -> ADP + dAMP(2-) + H+  (cytosol)
   Genes: (CN79_RS06920 or CN79_RS06925) and (CN79_RS06925 or CN79_RS06920)
   Rhea 23455; KEGG R02089; MetaNetX MNXR97079

57. 5-Nucleotidase (dAMP), EC 3.1.3.5, 3.1.3.89
   dAMP(2-) + H2O -> 2-deoxyadenosine + phosphate  (cytosol)
   Genes: CN79_RS17540
   Rhea 29374; KEGG R02088; MetaNetX MNXR102036

58. Guanylate Kinase (GMP:ATP), EC 2.7.4.8
   ATP + GMP <-> ADP + GDP  (cytosol)
   Genes: CN79_RS09865
   Rhea 20783; KEGG R00332; MetaNetX MNXR100144

59. GMP Reductase, EC 1.7.1.7
   GMP + 2 H+ + NADPH -> IMP + NADP+ + Ammonium  (cytosol)
   Genes: 1242970.3.1279.peg
   Rhea 17188; KEGG R01134; MetaNetX MNXR100382

60. IMP Dehydrogenase, EC 1.1.1.205
   H2O + IMP + NAD+ -> H+ + NADH + Xanthosine 5-phosphate  (cytosol)
   Genes: 1242970.3.367_21.peg
   Rhea 11711; KEGG R01130; MetaNetX MNXR100830

61. GMP Synthase, EC 6.3.5.2
   ATP + L-glutamine + H2O + Xanthosine 5-phosphate -> AMP + L-glutamate + GMP + 2 H+ + Diphosphate  (cytosol)
   Genes: 1242970.3.366_17.peg
   Rhea 11683; KEGG R01231; MetaNetX MNXR100384

62. 5-Nucleotidase (GMP), EC 3.1.3.5
   GMP + H2O -> Guanosine + phosphate  (cytosol)
   Genes: CN79_RS17540
   Rhea 27717; KEGG R01227; MetaNetX MNXR100381

63. Guanosine ribohydrolase, EC 3.2.2.1
   Guanosine + H2O -> Guanine + D-ribose  (cytosol)
   Genes: CN79_RS05130
   MetaNetX MNXR69180

64. 5-Nucleotidase (XMP), EC 3.1.3.5
   H2O + Xanthosine 5-phosphate -> phosphate + xanthosine  (cytosol)
   Genes: CN79_RS17540
   Rhea 28533; KEGG R02719; MetaNetX MNXR102029

65. Xanthosine hydrolase, EC 3.2.2.8
   H2O + xanthosine -> D-ribose + Xanthine  (cytosol)
   Genes: CN79_RS05130
   MetaNetX MNXR70077

66. 5-Nucleotidase (dGMP), EC 3.1.3.5, 3.1.3.89
   dGMP + H2O -> Deoxyguanosine + phosphate  (cytosol)
   Genes: CN79_RS17540
   Rhea 29382; KEGG R01968; MetaNetX MNXR102038

67. ATP:Deoxyguanosine 5-Phosphotransferase, EC 2.7.1.113
   ATP + Deoxyguanosine -> ADP + dGMP + H+  (cytosol)
   Genes: (CN79_RS06925 or CN79_RS06920) and (CN79_RS06925 or CN79_RS06920)
   MetaNetX MNXR1527

Genes: CN79_RS04705, CN79_RS08930, 1242970.3.2223_17.peg, CN79_RS15150, CN79_RS08835, CN79_RS11320, 1242970.3.2719.peg, CN79_RS14695, CN79_RS11855, CN79_RS11215, CN79_RS06920, CN79_RS06925, CN79_RS09865, CN79_RS06545, CN79_RS14655, CN79_RS04660, CN79_RS14750, CN79_RS14740, 1242970.3.1279.peg, 1242970.3.366_17.peg, CN79_RS05130, 1242970.3.367_21.peg, CN79_RS11170, 1242970.3.1412_16.peg, CN79_RS17540, CN79_RS07775, CN79_RS07780, CN79_RS07770, CN79_RS16845, 1242970.3.1371_20.peg